Citric Acid Cycle in Homo sapiens
Subsystem of HCT_116_Zielinski_2017_core (PhysiCelldFBA/dfba_sbml_models), a genome-scale metabolic model of Homo sapiens. It holds 10 reactions and 18 genes.
The model file names no subsystems; reactions are grouped by the subsystem or pathway that their identifiers have in BiGG, VMH, KEGG or MetaCyc, so a group may be only a fragment of its pathway.

1. ATP-Citrate lyase (ACITL), EC 2.3.3.8, 4.1.3.6
   ATP + Citrate + CoA => Acetyl-CoA + ADP + Oxaloacetate + Phosphate  (cytosol)
   Genes: ACLY or ACLY

2. malate dehydrogenase (MDH), EC 1.1.1.299, 1.1.1.37
   H+ + NADH + Oxaloacetate => L-Malate + NAD+  (cytosol)
   Genes: MDH1B or MDH1

3. Succinate--CoA ligase (GDP-forming) (SUCOAS1m), EC 6.2.1.4
   CoA + GTP + Succinate <=> GDP + Phosphate + Succinyl-CoA  (mitochondrion)
   Genes: SUCLG2 and SUCLG1

4. Succinate dehydrogenase (SUCD1m), EC 1.3.5.1
   Ubiquinone-10 + Succinate => Fumarate + Ubiquinol-10  (mitochondrion)
   Genes: SI or MGAM

5. fumarase, mitochondrial (FUMm), EC 4.2.1.2
   Fumarate + H2O <=> L-Malate  (mitochondrion)
   Genes: FH

6. malate dehydrogenase, mitochondrial (MDHm), EC 1.1.1.299, 1.1.1.37
   L-Malate + NAD+ <=> H+ + NADH + Oxaloacetate  (mitochondrion)
   Genes: MDH2

7. citrate synthase (CSm), EC 2.3.3.1, 2.3.3.16, 2.3.3.3
   Acetyl-CoA + H2O + Oxaloacetate => Citrate + CoA + H+  (mitochondrion)
   Genes: CS or CS

8. Aconitate hydratase (ACONTm), EC 4.2.1.3
   Citrate <=> Isocitrate  (mitochondrion)
   Genes: ACO2

9. Isocitrate dehydrogenase (NAD+) (ICDHxm), EC 1.1.1.286, 1.1.1.41
   Isocitrate + NAD+ => 2-Oxoglutarate + CO2 + NADH  (mitochondrion)
   Genes: (IDH3A and IDH3B and IDH3G) or (IDH3A and IDH3B and IDH3G) or (IDH3A and IDH3B and IDH3G) or (IDH3A and IDH3B and IDH3G) or (IDH3A and IDH3B and IDH3G) or (IDH3A and IDH3B and IDH3G)

10. 2-oxoglutarate dehydrogenase (AKGDm), EC 1.2.1.52, 1.2.4.2, 1.8.1.4
   2-Oxoglutarate + CoA + NAD+ => CO2 + NADH + Succinyl-CoA  (mitochondrion)
   Genes: (DLD and PDHX and DLST and OGDH) or (DLD and PDHX and DLST and OGDH)

Genes: ACLY, ACO2, DLD, PDHX, DLST, OGDH, CS, FH, IDH3A, IDH3B, IDH3G, MDH1B, MDH1, MDH2, SUCLG2, SUCLG1, SI, MGAM